246787.0 (lanl/friendlyNets): Glycolysis / Gluconeogenesis
Organism: Bacteroides cellulosilyticus
14 reactions and 22 genes.
The model file names no subsystems; reactions are grouped by the subsystem or pathway that their identifiers have in BiGG, VMH, KEGG or MetaCyc, so a group may be only a fragment of its pathway.

reaction | equation | compartment | EC | gene rule | PMID
ATP:oxaloacetate carboxy-lyase (transphosphorylating;phosphoenolpyruvate-forming) | Oxaloacetate + ATP -> CO2 + Phosphoenolpyruvate + ADP | cytosol | 4.1.1.49 | QUT88573.1 | -
2-phospho-D-glycerate hydro-lyase (phosphoenolpyruvate-forming) | 2-Phospho-D-glycerate <-> H2O + Phosphoenolpyruvate | cytosol | 4.2.1.11 | QUT92857.1 or QUT92077.1 | -
Acetate:CoA ligase (ADP-forming) | Acetate + ATP + CoA -> ADP + Phosphate + Acetyl-CoA | cytosol | 6.2.1.13 | QUT88636.1 | -
ATP:pyruvate 2-O-phosphotransferase | ATP + Pyruvate -> ADP + Phosphoenolpyruvate + H+ | cytosol | 2.7.1.40 | QUT88619.1 | -
D-Glyceraldehyde-3-phosphate:NAD+ oxidoreductase(phosphorylating) | NAD + Phosphate + Glyceraldehyde3-phosphate <-> 1,3-Bisphospho-D-glycerate + NADH + H+ | cytosol | 1.2.1.12, 1.2.1.59 | QUT92996.1 | -
ATP:3-phospho-D-glycerate 1-phosphotransferase | ATP + 3-Phosphoglycerate <-> ADP + 1,3-Bisphospho-D-glycerate | cytosol | 2.7.2.3 | QUT90357.1 | -
beta-D-Glucose 6-phosphate ketol-isomerase | beta-D-Glucose 6-phosphate <-> D-fructose-6-phosphate | cytosol | 5.3.1.9 | QUT90049.1 | -
D-glyceraldehyde-3-phosphate aldose-ketose-isomerase | Glyceraldehyde3-phosphate <-> Glycerone-phosphate | cytosol | 5.3.1.1 | QUT89867.1 | -
2-Phospho-D-glycerate 2,3-phosphomutase | 2-Phospho-D-glycerate <-> 3-Phosphoglycerate | cytosol | 5.4.2.1, 5.4.2.11, 5.4.2.12 | QUT91860.1 or QUT89330.1 | -
Ethanol:NAD+ oxidoreductase | Ethanol + NAD <-> NADH + H+ + Acetaldehyde | cytosol | 1.1.1.1, 1.1.1.71 | QUT92375.1 or QUT92055.1 | -
pyruvate:thiamin diphosphate acetaldehydetransferase (decarboxylating) | Pyruvate + TPP + H+ -> 2-Hydroxyethyl-ThPP + CO2 | cytosol | 1.2.4.1, 2.2.1.6, 4.1.1.1 | QUT90081.1 and QUT90080.1 | -
Acetate:CoA ligase (AMP-forming) | ATP + CoA + Acetate -> PPi + AMP + Acetyl-CoA + H+ | cytosol | 6.2.1.1 | QUT89590.1 | -
alpha-D-Glucose 1-phosphate 1,6-phosphomutase | Glucose-1-phosphate <-> D-glucose-6-phosphate | cytosol | 5.4.2.2, 5.4.2.5 | QUT91918.1 | -
D-glucose 1-epimerase | D-Glucose <-> beta-D-Glucose | cytosol | 5.1.3.3 | QUT90803.1 or QUT88745.1 or QUT93196.1 or QUT90792.1 or QUT89930.1 | -